pyruvate fermentation to butanol I in Dorea longicatena DSM 13814
Subsystem of Generated by homology with MetaCyc database (JunGeng/Microbiota-D3), a genome-scale metabolic model of Dorea longicatena DSM 13814. It holds 4 reactions and 4 genes.

1. butanol dehydrogenase;butyraldehyde reductase
   butan-1-ol + NAD+ <-> butan-1-al + NADH + H+  (system)
   Genes: WP_006427413.1 or NQ508_RS05495 [WP_044919257.1]
   Rhea 33199; KEGG R03544

2. butanal reductase;butanal reducatase;butanol dehydrogenase, EC 1.1.1.2
   butan-1-ol + NADP+ <-> butan-1-al + NADPH + H+  (system)
   Genes: NQ508_RS06885 [WP_006426608.1]
   KEGG R03545

3. butanal dehydrogenase, EC 1.2.1.57
   butan-1-al + coenzyme A + NAD(P)+ <-> butanoyl-CoA + NADH-P-OR-NOP + H+  (system)
   Genes: WP_006427413.1
   Rhea 22975, 22971; KEGG R01173

4. pyruvate synthase;pyruvate:ferredoxin oxidoreductase;pyruvate ferredoxin oxidoreductase;pyruvate-ferredoxin oxidoreductase, EC 1.2.7.1
   coenzyme A + 2 Oxidized-ferredoxins + pyruvate <-> acetyl-CoA + CO2 + H+ + 2 Reduced-ferredoxins  (system)
   Genes: nifJ [WP_006426368.1]
   Rhea 12768; KEGG R01196

Genes: WP_006427413.1, NQ508_RS05495, NQ508_RS06885, nifJ